Lipids in an organism or community that the file does not name
Subsystem of TequiWA (maureencarey/paradigm), a genome-scale metabolic model of an organism or community that the file does not name. It holds 12 reactions and 4 genes.
The model file names no subsystems; reactions are grouped by the subsystem or pathway that their identifiers have in BiGG, VMH, KEGG or MetaCyc, so a group may be only a fragment of its pathway.

- 0.02 Phosphatidylglycerol B subtils => 0.01 Cardiolipin B subtilis + Glycerol in the cytosol. Cardiolipin synthase, encoded by BEWA_006450-t26_1-p1.
- ATP + Coenzyme A + Fatty acid (Iso-C14:0) => AMP + Iso C140 CoA + Diphosphate in the cytosol. Fatty acid  CoA ligase  Iso C140, encoded by BEWA_033550-t26_1-p1.
- ATP + Coenzyme A + Fatty acid (Anteiso-C15:0) => AMP + Anteiso C150 CoA + Diphosphate in the cytosol. Fatty acid  CoA ligase  anteiso C150, encoded by BEWA_033550-t26_1-p1.
- ATP + Coenzyme A + Fatty acid (iso-C16:0) => AMP + Iso C160 CoA + Diphosphate in the cytosol. Fatty acid  CoA ligase  Iso C160, encoded by BEWA_033550-t26_1-p1.
- ATP + Coenzyme A + Fatty acid (Iso-C17:0) => AMP + Iso C170 CoA + Diphosphate in the cytosol. Fatty acid  CoA ligase  Iso C170, encoded by BEWA_033550-t26_1-p1.
- ATP + Coenzyme A + Fatty acid (Anteiso-C17:0) => AMP + Anteiso C170 CoA + Diphosphate in the cytosol. Fatty acid  CoA ligase  anteiso C170, encoded by BEWA_033550-t26_1-p1.
- 0.01 1 2 diacyl sn glycerol 3 phosphate + CTP + H+ => 0.01 CDPdiacylglycerol B subtilis + Diphosphate in the cytosol. Phosphatidate cytidylyltransferase, encoded by BEWA_000950-t26_1-p1.
- ATP + Coenzyme A + Fatty acid (Anteiso-C17:1) => AMP + Anteiso C171 CoA + Diphosphate in the cytosol. Fatty acid  CoA ligase  anteiso C171, encoded by BEWA_033550-t26_1-p1.
- ATP + Coenzyme A + Fatty acid (Iso-C16:1) => AMP + Iso C161 CoA + Diphosphate in the cytosol. Fatty acid  CoA ligase  Iso C161, encoded by BEWA_033550-t26_1-p1.
- ATP + Coenzyme A + Fatty acid (Iso-C15:0) => AMP + Iso C150 CoA + Diphosphate in the cytosol. Fatty acid  CoA ligase  Iso C150, encoded by BEWA_033550-t26_1-p1.
- ATP + Coenzyme A + Fatty acid (Iso-C17:1) => AMP + Iso C171 CoA + Diphosphate in the cytosol. Fatty acid  CoA ligase  Iso C171, encoded by BEWA_033550-t26_1-p1.
- 7 Isopentenyl diphosphate + Trans trans cis Geranylgeranyl pyrophosphate => Di trans poly cis Undecaprenyl diphosphate + 7 Diphosphate in the cytosol. Di trans poly cis Decaprenyl diphosphateisopentenyl diphosphate undecaprenylcistransferase, encoded by BEWA_013690-t26_1-p1.

Genes: BEWA_006450-t26_1-p1, BEWA_033550-t26_1-p1, BEWA_000950-t26_1-p1, BEWA_013690-t26_1-p1